One subsystem of AGORA2 Bacteroides fragilis 3 1 12, a genome-scale metabolic model of Bacteroides fragilis 3 1 12, version 2.01: 3 reactions and 6 genes.

- L-cysteinylglycine + H2O -> L-cysteine + Glycine in the cytosol. Alanyl Aminopeptidase (Cys-Gly) (EC 3.4.11.1, 3.4.11.2, 3.4.11.23, 3.4.13.-, 3.4.13.18), encoded by 457424.5.peg.1288 or 457424.5.peg.1509 or 457424.5.peg.3286 or 457424.5.peg.4230 or 457424.5.peg.5.
- ATP + L-cysteine + L-glutamate -> ADP + gamma-L-Glutamyl-L-cysteine + H+ + phosphate in the cytosol. Gamma-Glutamylcysteine Synthetase (EC 6.3.2.2), encoded by 457424.5.peg.680.
- ATP + gamma-L-Glutamyl-L-cysteine + Glycine -> ADP + Reduced glutathione + H+ + phosphate in the cytosol. Glutathione Synthetase (EC 6.3.2.3), encoded by 457424.5.peg.680.

Subsystem: Glutathione metabolism